# D-Amino acid metabolism - Arthrobacter sp. Helios
KEGG pathway artl00470
Organism: Arthrobacter sp. Helios (Prokaryotes > Bacteria > Actinomycetota > Arthrobacter)
Derived from the reference map by orthology, which does not show that the pathway is active here.
Only part of this genome's gene assignments is listed here.
Class: Metabolism > Metabolism of other amino acids

## Reactions
  D-Arginine => D-Ornithine. D-Arginine + H2O <=> D-Ornithine + Urea (R02458, EC 3.5.3.10). Catalysed by guanidinobutyrase / D-arginase: speB (ArtHe_00640).
  L-Alanine <=> D-Alanine (R00401, EC 5.1.1.1). Catalysed by alanine racemase: alr (ArtHe_10270).
  D-Glutamine => D-Glutamate. D-Glutamine + H2O <=> D-Glutamate + Ammonia (R01579, EC 3.5.1.2). Catalysed by glutaminase: glsA (ArtHe_01705), glsA (ArtHe_05790); phosphoribosylformylglycinamidine synthase subunit PurQ / glutaminase: purQ (ArtHe_16020).
  D-Glutamate => UDP-N-acetylmuramoyl-L-alanyl-D-glutamate. ATP + UDP-N-acetylmuramoyl-L-alanine + D-Glutamate <=> ADP + Orthophosphate + UDP-N-acetylmuramoyl-L-alanyl-D-glutamate (R02783, EC 6.3.2.9). Catalysed by UDP-N-acetylmuramoylalanine--D-glutamate ligase: murD (ArtHe_04405).
  L-Glutamate <=> D-Glutamate (R00260, EC 5.1.1.3). Catalysed by glutamate racemase: murI (ArtHe_08805).
  LL-2,6-Diaminoheptanedioate <=> meso-2,6-Diaminoheptanedioate (R02735, EC 5.1.1.7). Catalysed by diaminopimelate epimerase: dapF (ArtHe_03680).
  meso-2,6-Diaminoheptanedioate => L-Lysine. meso-2,6-Diaminoheptanedioate <=> L-Lysine + CO2 (R00451, EC 4.1.1.20). Catalysed by diaminopimelate decarboxylase: ArtHe_14490.
